Lactobacillus plantarum strain Nizo2258 (Tjmoutinho/Lactobacillus): Galactose metabolism
Organism: Lactiplantibacillus plantarum
15 reactions and 19 genes.
The model file names no subsystems; reactions are grouped by the subsystem or pathway that their identifiers have in BiGG, VMH, KEGG or MetaCyc, so a group may be only a fragment of its pathway.

- UDP-glucose <-> UDP-galactose in the cytosol. UDPglucose 4-epimerase (EC 5.1.3.2), encoded by 1590_._233_._peg_._1028 or 1590_._233_._peg_._519 or 1590_._233_._peg_._673.
- UDP-galactose <-> UDP-D-galacto-1,4-furanose in the cytosol. UDP-D-galactopyranose furanomutase (EC 5.4.99.9), encoded by 1590_._233_._peg_._3085 or 1590_._233_._peg_._416.
- UTP + D-Galactose 1-phosphate <-> PPi + UDP-galactose in the cytosol. UTP:alpha-D-galactose-1-phosphate uridylyltransferase (EC 2.7.7.10), encoded by 1590_._233_._peg_._1898 or 1590_._233_._peg_._520.
- NAD + Galactitol 1-phosphate <-> NADH + H+ + D-Tagatose 6-phosphate in the cytosol. Galactitol-1-phosphate:NAD oxidoreductase (EC 1.1.1.-, 1.1.1.251), encoded by 1590_._233_._peg_._2034 or 1590_._233_._peg_._2034.
- UTP + D-Tagatose 6-phosphate <-> UDP + H+ + D-Tagatose 1,6-biphosphate in the cytosol. UTP:D-Tagatose 6-phosphate 1-phosphotransferase (EC 2.7.1.11), encoded by 1590_._233_._peg_._385 or 1590_._233_._peg_._593.
- CTP + D-Tagatose 6-phosphate <-> H+ + CDP + D-Tagatose 1,6-biphosphate in the cytosol. CTP:D-Tagatose 6-phosphate 1-phosphotransferase (EC 2.7.1.11), encoded by 1590_._233_._peg_._385 or 1590_._233_._peg_._593.
- ATP + D-Tagatose 6-phosphate <-> ADP + H+ + D-Tagatose 1,6-biphosphate in the cytosol. ATP:D-tagatose-6-phosphate 1-phosphotransferase (EC 2.7.1.11, 2.7.1.144, 2.7.1.56), encoded by 1590_._233_._peg_._682 or 1590_._233_._peg_._2731 or (1590_._233_._peg_._385 or 1590_._233_._peg_._593) or 1590_._233_._peg_._518.
- ITP + D-Tagatose 6-phosphate <-> H+ + IDP + D-Tagatose 1,6-biphosphate in the cytosol. ITP:D-Tagatose 6-phosphate 1-phosphotransferase (EC 2.7.1.11), encoded by 1590_._233_._peg_._385 or 1590_._233_._peg_._593.
- H2O + Stachyose -> Galactose + Melitose in the cytosol. a-galactosidase (stachyose) (EC 3.2.1.22), encoded by 1590_._233_._peg_._1593 or 1590_._233_._peg_._515.
- H2O + Melibiose <-> D-Glucose + Galactose in the cytosol. melibiose galactohydrolase (EC 3.2.1.22), encoded by 1590_._233_._peg_._1593 or 1590_._233_._peg_._515.
- ATP + Galactose <-> ADP + H+ + D-Galactose 1-phosphate in the cytosol. ATP:D-galactose 1-phosphotransferase (EC 2.7.1.6), encoded by 1590_._233_._peg_._518.
- H2O + Melitose -> Sucrose + Galactose in the cytosol. Raffinose galactohydrolase (EC 3.2.1.22), encoded by 1590_._233_._peg_._1593 or 1590_._233_._peg_._515.
- H2O + Sucrose -> D-Glucose + D-Fructose in the cytosol. sucrose glucohydrolase (EC 3.2.1.10, 3.2.1.20, 3.2.1.48), encoded by 1590_._233_._peg_._1597 or 1590_._233_._peg_._1600 or 1590_._233_._peg_._3184.
- 2-Dehydro-3-deoxy-D-galactonate 6-phosphate <-> Pyruvate + Glyceraldehyde3-phosphate in the cytosol. 2-dehydro-3-deoxy-D-galactonate-6-phosphate D-glyceraldehyde-3-phosphate-lyase (pyruvate-forming) (EC 4.1.2.21, 4.1.2.55), encoded by 1590_._233_._peg_._2077.
- H2O + Manninotriose -> Galactose + Melibiose in the cytosol. rxn03838 (EC 3.2.1.22), encoded by 1590_._233_._peg_._1593 or 1590_._233_._peg_._515.